Fatty Acid Biosynthesis FASII in Chlamydia pneumoniae AR39
Subsystem of Chlamydophila_pneumoniae_AR39_SEED_model (yw595/SEED), a genome-scale metabolic model of Chlamydia pneumoniae AR39. It holds 33 reactions and 13 genes.
The model file names no subsystems; reactions are grouped by the subsystem or pathway that their identifiers have in BiGG, VMH, KEGG or MetaCyc, so a group may be only a fragment of its pathway.

reaction | equation | compartment | EC | gene rule | PMID
(3R)-3-Hydroxydecanoyl-[acyl-carrier-protein]:NADP+ oxidoreductase | NADP + (R)-3-Hydroxydecanoyl-[acyl-carrier protein] ⇌ NADPH + H+ + 3-oxodecanoyl-acp | cytosol | 1.1.1.100 | peg.452 | -
(3R)-3-Hydroxybutanoyl-[acyl-carrier-protein] hydro-lyase | (R)-3-Hydroxyoctanoyl-[acyl-carrier protein] ⇌ H2O + (2E)-Octenoyl-[acp] | cytosol | 2.3.1.85 | peg.94 | -
Octanoyl-[acyl-carrier protein]:malonyl-CoA | NADH + H+ + (2E)-Octenoyl-[acp] → NAD + Octanoyl-ACP | cytosol | 1.3.1.9 | peg.341 | -
Octanoyl-[acyl-carrier protein]:malonyl-[acyl-carrier-protein] | H+ + Octanoyl-ACP + Malonyl-acyl-carrierprotein- → CO2 + 3-oxodecanoyl-acp + ACP | cytosol | 2.3.1.41 | peg.450 and peg.911 | -
CoA:apo-[acyl-carrier-protein] pantetheinephosphotransferase | CoA + apo-ACP ⇌ Adenosine 3-5-bisphosphate + ACP | cytosol | 2.7.8.-, 2.7.8.7 | peg.433 | -
acetyl-CoA:[acyl-carrier-protein] S-acetyltransferase | Acetyl-CoA + ACP ⇌ CoA + Acetyl-ACP | cytosol | 2.3.1.180 | peg.450 and peg.911 | -
Acyl-[acyl-carrier-protein]:malonyl-[acyl-carrier-protein] | H+ + Malonyl-acyl-carrierprotein- + Acetyl-ACP → CO2 + Acetoacetyl-ACP + ACP | cytosol | 2.3.1.41 | peg.450 and peg.911 | -
(3R)-3-Hydroxybutanoyl-[acyl-carrier protein]:NADP+ oxidoreductase | NADP + (R)-3-Hydroxybutanoyl-[acyl-carrier protein] ⇌ NADPH + H+ + Acetoacetyl-ACP | cytosol | 1.1.1.100 | peg.452 | -
malonyl-ACP:[acyl-carrier-protein] transferase | Malonyl-CoA + ACP ⇌ CoA + Malonyl-acyl-carrierprotein- | cytosol | 2.3.1.39 | peg.451 | -
Tetradecanoyl-[acyl-carrier protein]:malonyl-[acyl-carrier-protein] | H+ + Myristoyl-ACP + Malonyl-acyl-carrierprotein- → CO2 + 3-oxohexadecanoyl-acp + ACP | cytosol | 2.3.1.41 | peg.450 and peg.911 | -
(3R)-3-Hydroxypalmitoyl-[acyl-carrier-protein]:NADP+ oxidoreductase | NADP + R-3-hydroxypalmitoyl-acyl-carrierprotein- ⇌ NADPH + H+ + 3-oxohexadecanoyl-acp | cytosol | 1.1.1.100 | peg.452 | -
hexanoyl-[acyl-carrier protein]:malonyl-[acyl-carrier-protein] | H+ + Hexanoyl-ACP + Malonyl-acyl-carrierprotein- → CO2 + 3-oxooctanoyl-acp + ACP | cytosol | 2.3.1.41 | peg.450 and peg.911 | -
(3R)-3-Hydroxyoctanoyl-[acyl-carrier-protein]:NADP+ oxidoreductase | NADP + (R)-3-Hydroxyoctanoyl-[acyl-carrier protein] ⇌ NADPH + H+ + 3-oxooctanoyl-acp | cytosol | 1.1.1.100 | peg.452 | -
dodecanoyl-[acyl-carrier-protein]:malonyl-[acyl-carrier-protein] | H+ + Dodecanoyl-ACP + Malonyl-acyl-carrierprotein- → CO2 + 3-oxotetradecanoyl-acp + ACP | cytosol | 2.3.1.41 | peg.450 and peg.911 | -
(3R)-3-Hydroxytetradecanoyl-[acyl-carrier-protein]:NADP+ | NADP + HMA ⇌ NADPH + H+ + 3-oxotetradecanoyl-acp | cytosol | 1.1.1.100 | peg.452 | -
Decanoyl-[acyl-carrier protein]:malonyl-[acyl-carrier-protein] | H+ + Decanoyl-ACP + Malonyl-acyl-carrierprotein- → CO2 + 3-oxododecanoyl-acp + ACP | cytosol | 2.3.1.41 | peg.450 and peg.911 | -
(3R)-3-Hydroxydodecanoyl-[acyl-carrier-protein]:NADP+ oxidoreductase | NADP + D-3-Hydroxydodecanoyl-[acp] ⇌ NADPH + H+ + 3-oxododecanoyl-acp | cytosol | 1.1.1.100 | peg.452 | -
butyryl-[acyl-carrier protein]:malonyl-[acyl-carrier-protein] | H+ + Butyryl-ACP + Malonyl-acyl-carrierprotein- → CO2 + 3-Oxohexanoyl-[acp] + ACP | cytosol | 2.3.1.41 | peg.450 and peg.911 | -
(3R)-3-Hydroxyhexanoyl-[acyl-carrier-protein]:NADP+ oxidoreductase | NADP + D-3-Hydroxyhexanoyl-[acp] ⇌ NADPH + H+ + 3-Oxohexanoyl-[acp] | cytosol | 1.1.1.100 | peg.452 | -
(3R)-3-Hydroxybutanoyl-[acyl-carrier-protein] hydro-lyase | (R)-3-Hydroxydecanoyl-[acyl-carrier protein] ⇌ H2O + (2E)-Decenoyl-[acp] | cytosol | 2.3.1.85 | peg.94 | -
Decanoyl-[acyl-carrier protein]:malonyl-CoA | NADH + H+ + (2E)-Decenoyl-[acp] → NAD + Decanoyl-ACP | cytosol | 1.3.1.9 | peg.341 | -
(3R)-3-Hydroxybutanoyl-[acyl-carrier-protein] hydro-lyase | D-3-Hydroxyhexanoyl-[acp] ⇌ H2O + (2E)-Hexenoyl-[acp] | cytosol | 2.3.1.85 | peg.94 | -
Hexanoyl-[acyl-carrier protein]:malonyl-CoA | NADH + H+ + (2E)-Hexenoyl-[acp] → NAD + Hexanoyl-ACP | cytosol | 1.3.1.9 | peg.341 | -
(3R)-3-Hydroxypalmitoyl-[acyl-carrier-protein] hydro-lyase | R-3-hydroxypalmitoyl-acyl-carrierprotein- ⇌ H2O + (2E)-Hexadecenoyl-[acp] | cytosol | 2.3.1.85 | peg.94 | -
Hexadecanoyl-[acyl-carrier protein]:malonyl-CoA | NADH + H+ + (2E)-Hexadecenoyl-[acp] → NAD + hexadecanoyl-acp | cytosol | 1.3.1.9 | peg.341 | -
(3R)-3-Hydroxybutanoyl-[acyl-carrier-protein] hydro-lyase | (R)-3-Hydroxybutanoyl-[acyl-carrier protein] ⇌ H2O + But-2-enoyl-[acyl-carrier protein] | cytosol | 4.2.1.58 | peg.94 | -
Butyryl-[acyl-carrier protein]:malonyl-CoA | NADH + H+ + But-2-enoyl-[acyl-carrier protein] → NAD + Butyryl-ACP | cytosol | 1.3.1.9 | peg.341 | -
(3R)-3-Hydroxybutanoyl-[acyl-carrier-protein] hydro-lyase | D-3-Hydroxydodecanoyl-[acp] ⇌ H2O + (2E)-Dodecenoyl-[acp] | cytosol | 2.3.1.85 | peg.94 | -
Dodecanoyl-[acyl-carrier protein]:malonyl-CoA | NADH + H+ + (2E)-Dodecenoyl-[acp] → NAD + Dodecanoyl-ACP | cytosol | 1.3.1.9 | peg.341 | -
(3R)-3-Hydroxypalmitoyl-[acyl-carrier-protein] hydro-lyase | HMA ⇌ H2O + (2E)-Tetradecenoyl-[acp] | cytosol | 2.3.1.85 | peg.94 | -
Tetradecanoyl-[acyl-carrier protein]:malonyl-CoA | NADH + H+ + (2E)-Tetradecenoyl-[acp] → NAD + Myristoyl-ACP | cytosol | 1.3.1.9 | peg.341 | -
Acetyl-CoA:carbon-dioxide ligase (ADP-forming) | Acetyl-CoA + Carboxybiotin-carboxyl-carrier protein ⇌ Malonyl-CoA + Holo-[carboxylase] | cytosol | 6.4.1.2 | peg.333 and peg.690 | -
biotin-carboxyl-carrier-protein:carbon-dioxide ligase (ADP-forming) | ATP + H2CO3 + Holo-[carboxylase] ⇌ ADP + Phosphate + H+ + Carboxybiotin-carboxyl-carrier protein | cytosol | 6.3.4.14 | (peg.565 and peg.566 and peg.619) or (peg.565 and peg.566 and peg.967) | -

Genes: peg.341, peg.333, peg.690, peg.450, peg.911, peg.452, peg.94, peg.433, peg.565, peg.566, peg.619, peg.967, peg.451